SRR9206077.asm1 (Gibbons-Lab/2021_microbiome_course_data): Purine metabolism
Organism: an organism or community that the file does not name
10 reactions and 7 genes.
The model file names no subsystems; reactions are grouped by the subsystem or pathway that their identifiers have in BiGG, VMH, KEGG or MetaCyc, so a group may be only a fragment of its pathway.

- DGDP + H+ + Phosphoenolpyruvate -> DGTP + Pyruvate in the cytosol. DGTP:pyruvate 2-O-phosphotransferase, cytosol (EC 2.7.1.40), encoded by k141_111_101.
- ATP + Reduced FMN -> DATP + FMN C17H19N4O9P + H2O in the cytosol. ANTDR, encoded by k141_26_39.
- ADP + ATP + 4 H+ -> P1,P3-Bis(5-adenosyl) triphosphate + Diphosphate in the cytosol. AP3S, encoded by k141_26_240.
- H2O + P1,P3-Bis(5-adenosyl) triphosphate -> ADP + AMP + 5 H+ in the cytosol. TPHAP, no gene assigned.
- ATP + Deoxyguanosine -> ADP + DGMP + H+ in the cytosol. Deoxyguanosine kinase (EC 2.7.1.113, 2.7.1.145, 2.7.1.74), encoded by k141_26_126.
- ATP + GTP + 6 H+ -> AMP + PppGpp in the cytosol. GDPDPKE, encoded by k141_1_30.
- H2O + PppGpp -> GTP + 7 H+ + Diphosphate in the cytosol. PPGPPDPE, encoded by k141_1_30.
- ATP + IDP <-> ADP + ITP in the cytosol. Nucleoside diphosphate kinase  ATPIDP (EC 2.7.4.6), encoded by k141_132_112 or k141_95_65.
- Reduced FMN + GTP -> DGTP + FMN C17H19N4O9P + H2O in the cytosol. RNTR2_2, encoded by k141_26_39.
- DADP + H+ + Phosphoenolpyruvate -> DATP + Pyruvate in the cytosol. DATP:pyruvate O2-phosphotransferase Purine metabolism EC:2.7.1.40, encoded by k141_111_101.